Methane metabolism in Bacillus amyloliquefaciens subsp. plantarum AS43.3
Subsystem of Path2Models BMID000000142690, a genome-scale metabolic model of Bacillus amyloliquefaciens subsp. plantarum AS43.3. It holds 27 reactions and 40 genes.
The model assigns no subsystems; reactions are grouped by the KEGG pathway of their KEGG reaction, so a group may be only a fragment of its pathway. Arrows are two-way because the pipeline did not curate directions.

1. D-fructose-1,6-bisphosphate D-glyceraldehyde-3-phosphate-lyase (glycerone-phosphate-forming) (MNXR2184_i), EC 4.1.2.13
   D-fructofuranose 1,6-bisphosphate(4-) <-> D-glyceraldehyde 3-phosphate + glycerone phosphate  (intracellular)
   Genes: B938_17590

2. ATP:D-fructose-6-phosphate 1-phosphotransferase (MNXR39694_i), EC 2.7.1.11
   H(+) + D-fructofuranose 1,6-bisphosphate(4-) + ADP <-> ATP + beta-D-fructofuranose 6-phosphate(2-)  (intracellular)
   Genes: B938_13580 or B938_17575 or B938_18985

3. D-Fructose-1,6-bisphosphate 1-phosphohydrolase (MNXR39683_i), EC 3.1.3.11
   H2O + D-fructofuranose 1,6-bisphosphate(4-) <-> beta-D-fructofuranose 6-phosphate(2-) + phosphate  (intracellular)
   Genes: B938_17575 or B938_18985 or B938_13580

4. D-arabino-hex-3-ulose-6-phosphate isomerase (MNXR36673_i), EC 5.3.1.27
   beta-D-fructofuranose 6-phosphate(2-) <-> D-arabino-hex-3-ulose 6-phosphate(2-)  (intracellular)
   Genes: B938_01570

5. D-arabino-hex-3-ulose-6-phosphate formaldehyde-lyase (D-ribulose-5-phosphate-forming) (MNXR5933_i), EC 4.1.2.-, 4.1.2.43
   D-ribulose 5-phosphate(2-) + formaldehyde <-> D-arabino-hex-3-ulose 6-phosphate(2-)  (intracellular)
   Genes: B938_01575

6. 3-Phosphoserine:2-oxoglutarate aminotransferase (MNXR32268_i), EC 2.6.1.52
   2-oxoglutarate + O-phospho-L-serine <-> 3-phospho-hydroxypyruvate + L-glutamate  (intracellular)
   Genes: B938_04935

7. 3-Phospho-D-glycerate:NAD+ 2-oxidoreductase (MNXR4184_i), EC 1.1.1.95
   H(+) + NADH(2-) + 3-phospho-hydroxypyruvate <-> 3-phospho-D-glycerate + NAD(+)  (intracellular)
   Genes: B938_09700 or B938_10965

8. 2-Phospho-D-glycerate 2,3-phosphomutase (MNXR4195_i), EC 5.4.2.1, 5.4.2.4
   3-phospho-D-glycerate <-> 2-phospho-D-glycerate  (intracellular)
   Genes: B938_16020

9. 2-phospho-D-glycerate hydro-lyase (phosphoenolpyruvate-forming) (MNXR1898_i), EC 4.2.1.11
   H2O + phosphoenolpyruvate <-> 2-phospho-D-glycerate  (intracellular)
   Genes: B938_16015

10. (S)-malate:NAD+ oxidoreductase (MNXR3464_i), EC 1.1.1.299, 1.1.1.37, 1.1.1.38
   H(+) + NADH(2-) + oxaloacetate <-> NAD(+) + (S)-malate  (intracellular)
   Genes: B938_13530

11. Formate:NAD+ oxidoreductase (MNXR2200_i), EC 1.2.1.2
   formate + NAD(+) <-> NADH(2-) + CO(2)  (intracellular)
   Genes: B938_06260 or B938_12570

12. carbon-monoxide,water:ferredoxin oxidoreductase (MNXR8397_i), EC 1.2.7.4
   CO(2) + reduced ferredoxin <-> oxidized ferredoxin + H2O + carbon monoxide(1+)  (intracellular)
   Genes: B938_18990

13. carbon monoxide dehydrogenase/acetyl-CoA synthase (CODH/ACS) (MNXR18594_i), EC 1.2.7.4, 1.2.99.2, 2.1.1.245, 2.3.1.-, 2.3.1.169
   H(+) + acetyl-CoA(4-) + 5,6,7,8-tetrahydromethanopterin(3-) <-> CoA + 5-methyl-5,6,7,8-tetrahydromethanopterin + carbon monoxide(1+)  (intracellular)
   Genes: B938_18990

14. pyruvate:ferredoxin 2-oxidoreductase (CoA-acetylating) (MNXR56605_i), EC 1.2.7.-, 1.2.7.1
   H(+) + CO(2) + reduced ferredoxin + acetyl-CoA(4-) <-> CoA + oxidized ferredoxin + pyruvate  (intracellular)
   Genes: B938_03985 or B938_03990 or B938_03995 or B938_04000 or B938_07510 or B938_07515 or B938_07520 or B938_07525 or B938_11545

15. ATP:pyruvate,water phosphotransferase (MNXR4414_i), EC 2.7.9.2
   H2O + pyruvate + ATP <-> 2 H(+) + AMP + phosphoenolpyruvate + phosphate  (intracellular)
   Genes: B938_04085 or B938_09005 or B938_16605 or B938_13575

16. phosphate:oxaloacetate carboxy-lyase (adding phosphate;phosphoenolpyruvate-forming) (MNXR4381_i), EC 4.1.1.31
   H(+) + oxaloacetate + phosphate <-> CO(2) + H2O + phosphoenolpyruvate  (intracellular)
   Genes: B938_14230

17. formate:NADP+ oxidoreductase (MNXR6148_i), EC 1.2.1.2, 1.2.1.43
   formate + NADP(+) <-> CO(2) + NADPH  (intracellular)
   Genes: B938_06260 or B938_12570

18. S-(hydroxymethyl)glutathione dehydrogenase (MNXR2062_i), EC 1.-.-.-, 1.1.1.284
   H(+) + NADH(2-) + S-formylglutathionate(1-) <-> S-(hydroxymethyl)glutathione(1-) + NAD(+)  (intracellular)
   Genes: B938_01540 or B938_02700

19. methanol:NAD+ oxidoreductase (MNXR640_i), EC 1.1.1.244
   H(+) + NADH(2-) + formaldehyde <-> methanol + NAD(+)  (intracellular)
   Genes: B938_04320 or B938_18410 or B938_18540

20. Methanol:oxygen oxidereductase (MNXR10335_i), EC 1.1.3.13
   hydrogen peroxide + formaldehyde <-> methanol + dioxygen  (intracellular)
   Genes: B938_04320 or B938_18410 or B938_18540

21. methanol:ferricytochrome-c oxidoreductase (MNXR14745_i), EC 1.1.2.7
   2 H(+) + 2 ferrocytochrome c + formaldehyde <-> methanol + 2 ferricytochrome c  (intracellular)
   Genes: B938_04320 or B938_18410 or B938_18540

22. acetyl-CoA:phosphate acetyltransferase (MNXR4502_i), EC 2.3.1.8
   CoA + acetyl phosphate(2-) <-> acetyl-CoA(4-) + phosphate  (intracellular)
   Genes: B938_17885

23. Acetate:CoA ligase (AMP-forming) (MNXR453_i), EC 6.2.1.1
   diphosphate(3-) + AMP + acetyl-CoA(4-) <-> CoA + acetate + ATP  (intracellular)
   Genes: B938_13710 or B938_13865

24. ATP:acetate phosphotransferase (MNXR390_i), EC 2.7.2.1, 2.7.2.15
   acetyl phosphate(2-) + ADP <-> acetate + ATP  (intracellular)
   Genes: B938_13665

25. 5,10-Methylenetetrahydrofolate:glycine hydroxymethyltransferase (MNXR2619_i), EC 2.1.2.1
   (6R)-5,10-methylenetetrahydrofolate + H2O + glycine <-> L-serine + (6S)-5,6,7,8-tetrahydrofolate  (intracellular)
   Genes: B938_17480 or B938_11840

26. 5,10-methylenetetrahydromethanopterin:glycine hydroxymethyltransferase (MNXR18595_i), EC 2.1.2.-, 2.1.2.1
   H2O + glycine + 5,10-methylenetetrahydromethanopterin(3-) <-> L-serine + 5,6,7,8-tetrahydromethanopterin(3-)  (intracellular)
   Genes: B938_17480

27. L-Serine:glyoxylate aminotransferase (MNXR5465_i), EC 2.6.1.45
   L-serine + glyoxylate <-> glycine + 3-hydroxypyruvate  (intracellular)
   Genes: B938_17480

Genes: B938_17590, B938_16015, B938_16020, B938_13580, B938_17575, B938_18985, B938_13710, B938_13865, B938_13530, B938_01575, B938_01570, B938_09700, B938_10965, B938_04935, B938_17480, B938_11840, B938_17885, B938_13665, B938_04085, B938_09005, B938_16605, B938_13575, B938_06260, B938_12570, B938_18990, B938_01540, B938_02700, B938_04320, B938_18410, B938_18540, B938_03985, B938_03990, B938_03995, B938_04000, B938_07510, B938_07515, B938_07520, B938_07525, B938_11545, B938_14230